1423749.3 (emmamglass/ProbioticsAndWomensHealth): Pentose and glucuronate interconversions
Organism: Limosilactobacillus gastricus DSM 16045
4 reactions and 5 genes.
The model file names no subsystems; reactions are grouped by the subsystem or pathway that their identifiers have in BiGG, VMH, KEGG or MetaCyc, so a group may be only a fragment of its pathway.
The model names genes by KEGG entries, such as lmu:LBLM1_09220. These are probably homologs, not this organism's own genes.

reaction | equation | compartment | EC | gene rule | PMID
rxn38117_c: GALU | UTP + Glucose-1-phosphate ⇌ PPi + UDP-glucose | cytosol | 2.7.7.9 | lmu:LBLM1_09220 | -
rxn01124_c: 2-Dehydro-3-deoxy-D-gluconate:NAD+ 5-oxidoreductase | 2-keto-3-deoxygluconate + NAD ⇌ 2,5-Diketo-3-deoxy-D-gluconate + NADH + H+ | cytosol | 1.1.1.125, 1.1.1.127 | lbh:Lbuc_2073 or tfr:BR63_10110 | -
rxn37675_c: 2,3-cis-polyol(DPN) dehydrogenase (C3-5) | Xylitol + NAD ⇌ D-Lyxulose + NADH + H+ | cytosol | 1.1.1.9 | lko:ABN16_04195 | -
rxn01857_c: D-Altronate:NAD+ 3-oxidoreductase | D-Altronate + NAD ⇌ D-Tagaturonate + NADH + H+ | cytosol | 1.1.1.58 | sbu:SpiBuddy_3010 | -